Transport in an organism or community that the file does not name
Subsystem of Pseudogracilibacillus_sp_MAG_01_testmultiplegenomes (TheMEMOLab/SalmonMicrobialGenomeAtlas_SMGA), a genome-scale metabolic model of an organism or community that the file does not name. It holds 99 reactions and 60 genes.
The model file names no subsystems; reactions are grouped by the subsystem or pathway that their identifiers have in BiGG, VMH, KEGG or MetaCyc, so a group may be only a fragment of its pathway.

1. phosphate transporting ATPase (R_rxn05145), EC 3.6.3.27, 3.A.1.7.-, 7.3.2.1
   ATP [cytosol] + H2O [cytosol] + Phosphate [extracellular space] -> H+ [cytosol] + ADP [cytosol] + 2 Phosphate [cytosol]
   Genes: Pseudogracilibacillus_sp._MAG_01__testmultiplegenomes.RAST.CDS.820 or (Pseudogracilibacillus_sp._MAG_01__testmultiplegenomes.RAST.CDS.994 or Pseudogracilibacillus_sp._MAG_01__testmultiplegenomes.RAST.CDS.1085) or Pseudogracilibacillus_sp._MAG_01__testmultiplegenomes.RAST.CDS.819

2. Heme transport via ABC system (R_rxn05148)
   ATP [cytosol] + H2O [cytosol] + Protoheme [extracellular space] <-> H+ [cytosol] + ADP [cytosol] + Phosphate [cytosol] + Protoheme [cytosol]
   Genes: unknown gene

3. zinc transport via ABC system (R_rxn05150), EC 3.A.1.15.-, 7.2.2.s
   ATP [cytosol] + H2O [cytosol] + Zinc [extracellular space] -> H+ [cytosol] + ADP [cytosol] + Phosphate [cytosol] + Zinc [cytosol]
   Genes: Pseudogracilibacillus_sp._MAG_01__testmultiplegenomes.RAST.CDS.1177 or Pseudogracilibacillus_sp._MAG_01__testmultiplegenomes.RAST.CDS.1417 or Pseudogracilibacillus_sp._MAG_01__testmultiplegenomes.RAST.CDS.1416

4. nonpolar amino acid transporting ATPase (R_rxn05161), EC 3.6.3.22
   ATP [cytosol] + H2O [cytosol] + L-Leucine [extracellular space] -> H+ [cytosol] + ADP [cytosol] + Phosphate [cytosol] + L-Leucine [cytosol]
   Genes: Pseudogracilibacillus_sp._MAG_01__testmultiplegenomes.RAST.CDS.480 or Pseudogracilibacillus_sp._MAG_01__testmultiplegenomes.RAST.CDS.1571 or Pseudogracilibacillus_sp._MAG_01__testmultiplegenomes.RAST.CDS.394 or Pseudogracilibacillus_sp._MAG_01__testmultiplegenomes.RAST.CDS.395 or Pseudogracilibacillus_sp._MAG_01__testmultiplegenomes.RAST.CDS.817 or Pseudogracilibacillus_sp._MAG_01__testmultiplegenomes.RAST.CDS.239 or (Pseudogracilibacillus_sp._MAG_01__testmultiplegenomes.RAST.CDS.539 or Pseudogracilibacillus_sp._MAG_01__testmultiplegenomes.RAST.CDS.495 or Pseudogracilibacillus_sp._MAG_01__testmultiplegenomes.RAST.CDS.393)

5. TRANS RXNBWI 115637cemaizeexpLEU (R_rxn05243)
   H+ [extracellular space] + L-Leucine [extracellular space] <-> H+ [cytosol] + L-Leucine [cytosol]
   Genes: unknown gene

6. putrescine transport via ABC system (R_rxn05163), EC 3.6.3.31
   ATP [cytosol] + H2O [cytosol] + Putrescine [extracellular space] -> H+ [cytosol] + ADP [cytosol] + Phosphate [cytosol] + Putrescine [cytosol]
   Genes: Pseudogracilibacillus_sp._MAG_01__testmultiplegenomes.RAST.CDS.678 or Pseudogracilibacillus_sp._MAG_01__testmultiplegenomes.RAST.CDS.677 or Pseudogracilibacillus_sp._MAG_01__testmultiplegenomes.RAST.CDS.680 or Pseudogracilibacillus_sp._MAG_01__testmultiplegenomes.RAST.CDS.679

7. Transport of putrescine extracellular (R_rxn05687)
   H+ [extracellular space] + Putrescine [extracellular space] <-> H+ [cytosol] + Putrescine [cytosol]
   Genes: unknown gene

8. nonpolar amino acid transporting ATPase (R_rxn05165), EC 3.6.3.22
   ATP [cytosol] + H2O [cytosol] + L-Proline [extracellular space] -> H+ [cytosol] + ADP [cytosol] + Phosphate [cytosol] + L-Proline [cytosol]
   Genes: Pseudogracilibacillus_sp._MAG_01__testmultiplegenomes.RAST.CDS.422 or Pseudogracilibacillus_sp._MAG_01__testmultiplegenomes.RAST.CDS.424

9. TRANS RXNBWI 115637cemaizeexpPRO (R_rxn05638)
   H+ [extracellular space] + L-Proline [extracellular space] <-> H+ [cytosol] + L-Proline [cytosol]
   Genes: unknown gene

10. nonpolar amino acid transporting ATPase (R_rxn05168), EC 3.6.3.22
   ATP [cytosol] + H2O [cytosol] + L-Valine [extracellular space] -> H+ [cytosol] + ADP [cytosol] + Phosphate [cytosol] + L-Valine [cytosol]
   Genes: Pseudogracilibacillus_sp._MAG_01__testmultiplegenomes.RAST.CDS.817 or Pseudogracilibacillus_sp._MAG_01__testmultiplegenomes.RAST.CDS.480 or Pseudogracilibacillus_sp._MAG_01__testmultiplegenomes.RAST.CDS.1571 or Pseudogracilibacillus_sp._MAG_01__testmultiplegenomes.RAST.CDS.394 or (Pseudogracilibacillus_sp._MAG_01__testmultiplegenomes.RAST.CDS.495 or Pseudogracilibacillus_sp._MAG_01__testmultiplegenomes.RAST.CDS.539 or Pseudogracilibacillus_sp._MAG_01__testmultiplegenomes.RAST.CDS.393) or Pseudogracilibacillus_sp._MAG_01__testmultiplegenomes.RAST.CDS.395

11. TRANS RXNBWI 115637cemaizeexpVAL (R_rxn05669)
   H+ [extracellular space] + L-Valine [extracellular space] <-> H+ [cytosol] + L-Valine [cytosol]
   Genes: unknown gene

12. nickel transport via ABC system (R_rxn05174), EC 3.6.3.24, 7.2.2.i
   ATP [cytosol] + H2O [cytosol] + Nickel [extracellular space] -> H+ [cytosol] + ADP [cytosol] + Phosphate [cytosol] + Nickel [cytosol]
   Genes: Pseudogracilibacillus_sp._MAG_01__testmultiplegenomes.RAST.CDS.260 or (Pseudogracilibacillus_sp._MAG_01__testmultiplegenomes.RAST.CDS.559 or Pseudogracilibacillus_sp._MAG_01__testmultiplegenomes.RAST.CDS.259) or Pseudogracilibacillus_sp._MAG_01__testmultiplegenomes.RAST.CDS.561 or Pseudogracilibacillus_sp._MAG_01__testmultiplegenomes.RAST.CDS.560 or (Pseudogracilibacillus_sp._MAG_01__testmultiplegenomes.RAST.CDS.252 or Pseudogracilibacillus_sp._MAG_01__testmultiplegenomes.RAST.CDS.261)

13. nonpolar amino acid transporting ATPase (R_rxn05179), EC 3.6.3.22
   ATP [cytosol] + H2O [cytosol] + L-Isoleucine [extracellular space] -> H+ [cytosol] + ADP [cytosol] + Phosphate [cytosol] + L-Isoleucine [cytosol]
   Genes: Pseudogracilibacillus_sp._MAG_01__testmultiplegenomes.RAST.CDS.817 or Pseudogracilibacillus_sp._MAG_01__testmultiplegenomes.RAST.CDS.480 or Pseudogracilibacillus_sp._MAG_01__testmultiplegenomes.RAST.CDS.1571 or Pseudogracilibacillus_sp._MAG_01__testmultiplegenomes.RAST.CDS.394 or (Pseudogracilibacillus_sp._MAG_01__testmultiplegenomes.RAST.CDS.539 or Pseudogracilibacillus_sp._MAG_01__testmultiplegenomes.RAST.CDS.495 or Pseudogracilibacillus_sp._MAG_01__testmultiplegenomes.RAST.CDS.393) or Pseudogracilibacillus_sp._MAG_01__testmultiplegenomes.RAST.CDS.395

14. TRANS RXNBWI 115637cemaizeexpILE (R_rxn05244)
   H+ [extracellular space] + L-Isoleucine [extracellular space] <-> H+ [cytosol] + L-Isoleucine [cytosol]
   Genes: unknown gene

15. Glycine betaine transport via ABC system (R_rxn05181), EC 3.A.1.12.-
   ATP [cytosol] + H2O [cytosol] + Glycine betaine [extracellular space] -> H+ [cytosol] + ADP [cytosol] + Phosphate [cytosol] + Glycine betaine [cytosol]
   Genes: (Pseudogracilibacillus_sp._MAG_01__testmultiplegenomes.RAST.CDS.423 and Pseudogracilibacillus_sp._MAG_01__testmultiplegenomes.RAST.CDS.423) or Pseudogracilibacillus_sp._MAG_01__testmultiplegenomes.RAST.CDS.422 or Pseudogracilibacillus_sp._MAG_01__testmultiplegenomes.RAST.CDS.424

16. Glycine betaine transport via proton symport reversible (R_rxn05579), EC 2.A.1.6.-
   Glycine betaine [extracellular space] + H+ [extracellular space] <-> H+ [cytosol] + Glycine betaine [cytosol]
   Genes: Pseudogracilibacillus_sp._MAG_01__testmultiplegenomes.RAST.CDS.944

17. D methionine transport via ABC system (R_rxn05183), EC 7.4.2.j
   ATP [cytosol] + H2O [cytosol] + D-Methionine [extracellular space] -> H+ [cytosol] + ADP [cytosol] + Phosphate [cytosol] + D-Methionine [cytosol]
   Genes: Pseudogracilibacillus_sp._MAG_01__testmultiplegenomes.RAST.CDS.1057 or Pseudogracilibacillus_sp._MAG_01__testmultiplegenomes.RAST.CDS.604

18. Vitamin ABC transport (R_rxn05187)
   ATP [cytosol] + H2O [cytosol] + cbl3 [extracellular space] -> H+ [cytosol] + ADP [cytosol] + Phosphate [cytosol] + cbl3 [cytosol]
   Genes: (Pseudogracilibacillus_sp._MAG_01__testmultiplegenomes.RAST.CDS.369 and Pseudogracilibacillus_sp._MAG_01__testmultiplegenomes.RAST.CDS.925) or Pseudogracilibacillus_sp._MAG_01__testmultiplegenomes.RAST.CDS.452 or Pseudogracilibacillus_sp._MAG_01__testmultiplegenomes.RAST.CDS.924

19. Crotono betaine ABC transport (R_rxn05192)
   ATP [cytosol] + H2O [cytosol] + ctbt [extracellular space] -> H+ [cytosol] + ADP [cytosol] + Phosphate [cytosol] + ctbt [cytosol]
   Genes: Pseudogracilibacillus_sp._MAG_01__testmultiplegenomes.RAST.CDS.423 and Pseudogracilibacillus_sp._MAG_01__testmultiplegenomes.RAST.CDS.423

20. Butyro betaine ABC transport (R_rxn05193)
   ATP [cytosol] + H2O [cytosol] + butb [extracellular space] -> H+ [cytosol] + ADP [cytosol] + Phosphate [cytosol] + butb [cytosol]
   Genes: Pseudogracilibacillus_sp._MAG_01__testmultiplegenomes.RAST.CDS.423 and Pseudogracilibacillus_sp._MAG_01__testmultiplegenomes.RAST.CDS.423

21. ATP phosphohydrolase ferric ion transporting (R_rxn05195), EC 3.6.3.30, 7.2.2.e
   ATP [cytosol] + H2O [cytosol] + Iron (Fe3+) [extracellular space] -> H+ [cytosol] + ADP [cytosol] + Phosphate [cytosol] + Iron (Fe3+) [cytosol]
   Genes: unknown gene

22. TRANS RXN 206ce (R_rxn05202), EC 2.A.40.-.-
   H+ [extracellular space] + Xanthine [extracellular space] <-> H+ [cytosol] + Xanthine [cytosol]
   Genes: Pseudogracilibacillus_sp._MAG_01__testmultiplegenomes.RAST.CDS.996

23. Transport of deoxycytidine extracellular (R_rxn05205)
   Deoxycytidine [extracellular space] + H+ [extracellular space] -> H+ [cytosol] + Deoxycytidine [cytosol]
   Genes: unknown gene

24. TRANS RXNBWI 115525cemaizeexpNA plus (R_rxn05209)
   2 H+ [cytosol] + Sodium [extracellular space] <-> 2 H+ [extracellular space] + Sodium [cytosol]
   Genes: Pseudogracilibacillus_sp._MAG_01__testmultiplegenomes.RAST.CDS.663 or Pseudogracilibacillus_sp._MAG_01__testmultiplegenomes.RAST.CDS.298 or Pseudogracilibacillus_sp._MAG_01__testmultiplegenomes.RAST.CDS.676 or Pseudogracilibacillus_sp._MAG_01__testmultiplegenomes.RAST.CDS.676 or (Pseudogracilibacillus_sp._MAG_01__testmultiplegenomes.RAST.CDS.1185 or Pseudogracilibacillus_sp._MAG_01__testmultiplegenomes.RAST.CDS.1250) or Pseudogracilibacillus_sp._MAG_01__testmultiplegenomes.RAST.CDS.123

25. TRANS RXNBWI 115637cemaizeexpL ASPARTATE (R_rxn05217)
   L-Aspartate [extracellular space] + H+ [extracellular space] <-> H+ [cytosol] + L-Aspartate [cytosol]
   Genes: unknown gene

26. nonpolar amino acid transporting ATPase (R_rxn05219), EC 3.6.3.22
   ATP [cytosol] + H2O [cytosol] + L-Methionine [extracellular space] -> H+ [cytosol] + ADP [cytosol] + Phosphate [cytosol] + L-Methionine [cytosol]
   Genes: (Pseudogracilibacillus_sp._MAG_01__testmultiplegenomes.RAST.CDS.604 or Pseudogracilibacillus_sp._MAG_01__testmultiplegenomes.RAST.CDS.1057) or (Pseudogracilibacillus_sp._MAG_01__testmultiplegenomes.RAST.CDS.603 or Pseudogracilibacillus_sp._MAG_01__testmultiplegenomes.RAST.CDS.1056)

27. TRANS RXNBWI 115637cemaizeexpMET (R_rxn09672)
   H+ [extracellular space] + L-Methionine [extracellular space] <-> H+ [cytosol] + L-Methionine [cytosol]
   Genes: unknown gene

28. D glucose transport via PEP Pyr PTS (R_rxn05226)
   D-Glucose [extracellular space] + Phosphoenolpyruvate [cytosol] -> Pyruvate [cytosol] + D-Glucose 6-phosphate [cytosol]
   Genes: unknown gene

29. folate transport via proton simport (R_rxn05255)
   Folate [extracellular space] + H+ [extracellular space] <-> H+ [cytosol] + Folate [cytosol]
   Genes: unknown gene

30. TRANS RXNBWI 115637cemaizeexpGLT (R_rxn05297)
   L-Glutamate [extracellular space] + H+ [extracellular space] <-> H+ [cytosol] + L-Glutamate [cytosol]
   Genes: unknown gene

31. TRANS RXNBWI 115637cemaizeexpHIS (R_rxn05299)
   H+ [extracellular space] + L-Histidine [extracellular space] <-> H+ [cytosol] + L-Histidine [cytosol]
   Genes: unknown gene

32. TRANS RXNBWI 115637cemaizeexpTHR (R_rxn05300)
   H+ [extracellular space] + L-Threonine [extracellular space] <-> H+ [cytosol] + L-Threonine [cytosol]
   Genes: unknown gene

33. TRANS RXNBWI 115637cemaizeexpTYR (R_rxn05301), EC 2.A.3.1.-
   H+ [extracellular space] + L-Tyrosine [extracellular space] <-> H+ [cytosol] + L-Tyrosine [cytosol]
   Genes: unknown gene

34. TRANS RXNBWI 115637cemaizeexpARG (R_rxn05303)
   L-Arginine [extracellular space] + H+ [extracellular space] <-> H+ [cytosol] + L-Arginine [cytosol]
   Genes: unknown gene

35. L lysine transport out via proton antiport reversible (R_rxn05305)
   H+ [extracellular space] + L-Lysine [cytosol] <-> H+ [cytosol] + L-Lysine [extracellular space]
   Genes: unknown gene

36. TRANS RXNBWI 115637cemaizeexpPHE (R_rxn05306), EC 2.A.3.1.-
   H+ [extracellular space] + L-Phenylalanine [extracellular space] <-> H+ [cytosol] + L-Phenylalanine [cytosol]
   Genes: unknown gene

37. TRANS RXNBWI 115637cemaizeexpSER (R_rxn05307), EC 2.A.42.-.-
   H+ [extracellular space] + L-Serine [extracellular space] <-> H+ [cytosol] + L-Serine [cytosol]
   Genes: unknown gene

38. Pantothenate reversible transport via proton symport (R_rxn05308)
   H+ [extracellular space] + pnto_R [extracellular space] <-> H+ [cytosol] + pnto_R [cytosol]
   Genes: unknown gene

39. Nicotinate transport Plasma membrane (R_rxn05310)
   Nicotinate [extracellular space] <-> Nicotinate [cytosol]
   Genes: unknown gene

40. Inorganic phosphate transporter (R_rxn05312), EC 2.A.20.-.-
   H+ [cytosol] + Phosphate [cytosol] -> H+ [extracellular space] + Phosphate [extracellular space]
   Genes: Pseudogracilibacillus_sp._MAG_01__testmultiplegenomes.RAST.CDS.1578 or Pseudogracilibacillus_sp._MAG_01__testmultiplegenomes.RAST.CDS.1674

41. TRANS RXNBWI 115401cemaizeexpOH (R_rxn05319)
   H2O [extracellular space] <-> H2O [cytosol]
   Genes: unknown gene

42. CO2 transporter via diffusion (R_rxn05467)
   CO2 [extracellular space] <-> CO2 [cytosol]
   Genes: unknown gene

43. TRANS RXNAVI 26568ce (R_rxn05468)
   O2 [extracellular space] -> O2 [cytosol]
   Genes: unknown gene

44. acetate reversible transport via proton symport (R_rxn05488), EC 2.A.1.13.-
   H+ [cytosol] + Acetate [cytosol] -> Acetate [extracellular space] + H+ [extracellular space]
   Genes: unknown gene

45. TRANS RXNBWI 115637cemaizeexpL ALPHA ALANINE (R_rxn05496)
   L-Alanine [extracellular space] + H+ [extracellular space] <-> H+ [cytosol] + L-Alanine [cytosol]
   Genes: unknown gene

46. TRANS RXNBWI 115572cemaizeexpAMP (R_rxn05497)
   AMP [extracellular space] + H+ [extracellular space] -> H+ [cytosol] + AMP [cytosol]
   Genes: unknown gene

47. arsenobetaine transport in via ABC system (R_rxn05504)
   ATP [cytosol] + H2O [cytosol] + ARSENOBETAINE C5H11AsO2 [extracellular space] -> H+ [cytosol] + ADP [cytosol] + Phosphate [cytosol] + ARSENOBETAINE C5H11AsO2 [cytosol]
   Genes: Pseudogracilibacillus_sp._MAG_01__testmultiplegenomes.RAST.CDS.423 and Pseudogracilibacillus_sp._MAG_01__testmultiplegenomes.RAST.CDS.423

48. arsenobetaine transport in via proton symport (R_rxn05505)
   ARSENOBETAINE C5H11AsO2 [extracellular space] + H+ [extracellular space] <-> H+ [cytosol] + ARSENOBETAINE C5H11AsO2 [cytosol]
   Genes: Pseudogracilibacillus_sp._MAG_01__testmultiplegenomes.RAST.CDS.944

49. TRANS RXNBWI 115637cemaizeexpASN (R_rxn05508)
   L-Asparagine [extracellular space] + H+ [extracellular space] <-> H+ [cytosol] + L-Asparagine [cytosol]
   Genes: unknown gene

50. calcium transport inout via proton antiporter (R_rxn05514), EC 2.A.19.-.-
   H+ [cytosol] + Calcium [extracellular space] -> H+ [extracellular space] + Calcium [cytosol]
   Genes: unknown gene

51. ATP phosphohydrolase vitamin B12 importing (R_rxn05515), EC 3.6.3.33
   ATP [cytosol] + H2O [cytosol] + Cob II alamin C62H88CoN13O14P [extracellular space] -> H+ [cytosol] + ADP [cytosol] + Phosphate [cytosol] + Cob II alamin C62H88CoN13O14P [cytosol]
   Genes: Pseudogracilibacillus_sp._MAG_01__testmultiplegenomes.RAST.CDS.369 and Pseudogracilibacillus_sp._MAG_01__testmultiplegenomes.RAST.CDS.925

52. Cadmium translocating P type ATPase (R_rxn05516), EC 3.6.3.3, 3.6.3.46, 3.A.3.-.-
   ATP [cytosol] + H2O [cytosol] + Cadmium [cytosol] -> H+ [cytosol] + ADP [cytosol] + Phosphate [cytosol] + Cadmium [extracellular space]
   Genes: Pseudogracilibacillus_sp._MAG_01__testmultiplegenomes.RAST.CDS.301 or Pseudogracilibacillus_sp._MAG_01__testmultiplegenomes.RAST.CDS.543 or Pseudogracilibacillus_sp._MAG_01__testmultiplegenomes.RAST.CDS.718

53. TRANS RXNAVI 27988cebrachyexpCMP (R_rxn05525)
   CMP [extracellular space] + H+ [extracellular space] -> H+ [cytosol] + CMP [cytosol]
   Genes: unknown gene

54. Transport of dicarboxylates extracellular (R_rxn05561), EC 2.A.56.-.-
   Fumarate [extracellular space] + H+ [extracellular space] <-> H+ [cytosol] + Fumarate [cytosol]
   Genes: Pseudogracilibacillus_sp._MAG_01__testmultiplegenomes.RAST.CDS.313

55. TRANS RXNBWI 115637cemaizeexpGLY (R_rxn05582), EC 2.A.3.1.-
   Glycine [extracellular space] + H+ [extracellular space] <-> H+ [cytosol] + Glycine [cytosol]
   Genes: unknown gene

56. L methionine S oxide transport via ABC system (R_rxn05613)
   ATP [cytosol] + H2O [cytosol] + L-Methionine Sulfoxide [extracellular space] -> H+ [cytosol] + ADP [cytosol] + Phosphate [cytosol] + L-Methionine Sulfoxide [cytosol]
   Genes: Pseudogracilibacillus_sp._MAG_01__testmultiplegenomes.RAST.CDS.1057 or Pseudogracilibacillus_sp._MAG_01__testmultiplegenomes.RAST.CDS.604

57. L methionine R oxide transport via ABC system (R_rxn05614)
   ATP [cytosol] + H2O [cytosol] + L-methionine-R-sulfoxide [extracellular space] -> H+ [cytosol] + ADP [cytosol] + Phosphate [cytosol] + L-methionine-R-sulfoxide [cytosol]
   Genes: Pseudogracilibacillus_sp._MAG_01__testmultiplegenomes.RAST.CDS.604 or Pseudogracilibacillus_sp._MAG_01__testmultiplegenomes.RAST.CDS.1057

58. manganese transport in via proton symport (R_rxn05618), EC 2.A.55.-.-
   H+ [extracellular space] + Manganese [extracellular space] -> H+ [cytosol] + Manganese [cytosol]
   Genes: unknown gene

59. riboflavin transport in via proton symport (R_rxn05645)
   H+ [extracellular space] + Riboflavin [extracellular space] <-> H+ [cytosol] + Riboflavin [cytosol]
   Genes: Pseudogracilibacillus_sp._MAG_01__testmultiplegenomes.RAST.CDS.1247

60. sulfate transport in via proton symport (R_rxn05651), EC 2.A.53.-.-
   H+ [extracellular space] + Sulfate [extracellular space] -> H+ [cytosol] + Sulfate [cytosol]
   Genes: unknown gene

61. Transport of succinate extracellular (R_rxn05654), EC 2.A.56.-.-
   H+ [extracellular space] + Succinate [extracellular space] <-> H+ [cytosol] + Succinate [cytosol]
   Genes: Pseudogracilibacillus_sp._MAG_01__testmultiplegenomes.RAST.CDS.313

62. TRANS RXNBWI 115637cemaizeexpTRP (R_rxn05663), EC 2.A.3.1.-
   H+ [extracellular space] + L-Tryptophan [extracellular space] <-> H+ [cytosol] + L-Tryptophan [cytosol]
   Genes: unknown gene

63. TRANS RXNAVI 27988cebrachyexpUMP (R_rxn05665)
   H+ [extracellular space] + UMP [extracellular space] -> H+ [cytosol] + UMP [cytosol]
   Genes: unknown gene

64. 1 2 diacylglycerol transport via flipping periplasm to cytoplasm n C18 0 (R_rxn07917)
   1,2-Diacyl-sn-glycerol (dioctadecanoyl, n-C18:0) [extracellular space] -> 1,2-Diacyl-sn-glycerol (dioctadecanoyl, n-C18:0) [cytosol]
   Genes: unknown gene

65. Adenosylcobalamin transport via ABC system periplasm (R_rxn08070), EC 3.6.3.33
   ATP [cytosol] + H2O [cytosol] + Adenosylcobalamin [extracellular space] -> H+ [cytosol] + ADP [cytosol] + Phosphate [cytosol] + Adenosylcobalamin [cytosol]
   Genes: Pseudogracilibacillus_sp._MAG_01__testmultiplegenomes.RAST.CDS.369 or Pseudogracilibacillus_sp._MAG_01__testmultiplegenomes.RAST.CDS.924 or Pseudogracilibacillus_sp._MAG_01__testmultiplegenomes.RAST.CDS.452 or Pseudogracilibacillus_sp._MAG_01__testmultiplegenomes.RAST.CDS.925

66. ABC 5 RXNcp (R_rxn08192), EC 3.6.3.33
   ATP [cytosol] + H2O [cytosol] + Cob(I)alamin [extracellular space] -> H+ [cytosol] + ADP [cytosol] + Phosphate [cytosol] + Cob(I)alamin [cytosol]
   Genes: (Pseudogracilibacillus_sp._MAG_01__testmultiplegenomes.RAST.CDS.369 and Pseudogracilibacillus_sp._MAG_01__testmultiplegenomes.RAST.CDS.925) or Pseudogracilibacillus_sp._MAG_01__testmultiplegenomes.RAST.CDS.452 or Pseudogracilibacillus_sp._MAG_01__testmultiplegenomes.RAST.CDS.924

67. Chlorideproton antiport (R_rxn08233)
   H+ [cytosol] + 2 Chloride [extracellular space] -> H+ [extracellular space] + 2 Chloride [cytosol]
   Genes: unknown gene

68. cobalt Co plus 2 transport out via proton antiport periplasm (R_rxn08240)
   H+ [cytosol] + Co2+ [extracellular space] -> H+ [extracellular space] + Co2+ [cytosol]
   Genes: unknown gene

69. M diaminopimelic acid ABC transport periplasm (R_rxn08304), EC 7.4.2.-
   ATP [cytosol] + H2O [cytosol] + 26dap_M [extracellular space] -> H+ [cytosol] + ADP [cytosol] + Phosphate [cytosol] + 26dap_M [cytosol]
   Genes: unknown gene

70. ethanol transport via diffusion extracellular to periplasm (R_rxn08428)
   Ethanol [cytosol] -> Ethanol [extracellular space]
   Genes: unknown gene

71. GTP transport via diffusion extracellular to periplasm (R_rxn08680)
   GTP [extracellular space] -> GTP [cytosol]
   Genes: unknown gene

72. hydrogen transport via diffusion extracellular to periplasm (R_rxn08691)
   Hydrogen [cytosol] <-> Hydrogen [extracellular space]
   Genes: unknown gene

73. Mercury Hg plus 2 ABC transporter periplasm (R_rxn08715)
   ATP [cytosol] + H2O [cytosol] + Mercury charged 2 [cytosol] -> H+ [cytosol] + ADP [cytosol] + Phosphate [cytosol] + Mercury charged 2 [extracellular space]
   Genes: Pseudogracilibacillus_sp._MAG_01__testmultiplegenomes.RAST.CDS.301 or Pseudogracilibacillus_sp._MAG_01__testmultiplegenomes.RAST.CDS.543 or Pseudogracilibacillus_sp._MAG_01__testmultiplegenomes.RAST.CDS.718

74. Mg2 plus importing ATPase (R_rxn08924), EC 3.6.3.2, 7.2.2.m
   ATP [cytosol] + H2O [cytosol] + Magnesium [extracellular space] -> H+ [cytosol] + ADP [cytosol] + Phosphate [cytosol] + Magnesium [cytosol]
   Genes: unknown gene

75. TRANS RXN 27cp (R_rxn09256)
   H+ [extracellular space] + Shikimate [extracellular space] -> H+ [cytosol] + Shikimate [cytosol]
   Genes: unknown gene

76. Thiamine transporter (R_rxn09657)
   H+ [extracellular space] + Thiamin [extracellular space] <-> H+ [cytosol] + Thiamin [cytosol]
   Genes: unknown gene

77. TRANS RXNBWI 115637cemaizeexpGLN (R_rxn09678)
   L-Glutamine [extracellular space] + H+ [extracellular space] <-> H+ [cytosol] + L-Glutamine [cytosol]
   Genes: unknown gene

78. TRANS RXNAVI 26378cebrachyexpTTP (R_rxn09686)
   DTTP [extracellular space] -> DTTP [cytosol]
   Genes: unknown gene

79. TRANS RXNBWI 115637cemaizeexpCYS (R_rxn09690)
   L-Cysteine [extracellular space] + H+ [extracellular space] <-> H+ [cytosol] + L-Cysteine [cytosol]
   Genes: unknown gene

80. Biotin uptake (R_rxn09693)
   Biotin [extracellular space] + H+ [extracellular space] <-> H+ [cytosol] + Biotin [cytosol]
   Genes: unknown gene

81. S adenosylmethionine permease SAM3 (R_rxn09696)
   S-Adenosyl-L-methionine [extracellular space] + H+ [extracellular space] <-> H+ [cytosol] + S-Adenosyl-L-methionine [cytosol]
   Genes: unknown gene

82. cytochrome c oxidase H plus e 2 (R_rxn10043), EC 1.9.3.1
   6 H+ [cytosol] + 0.5 O2 [cytosol] + 2 Ferrocytochrome c-553 [cytosol] -> H2O [cytosol] + 4 H+ [extracellular space] + 2 Ferricytochrome c-553 [cytosol]
   Genes: (Pseudogracilibacillus_sp._MAG_01__testmultiplegenomes.RAST.CDS.644 or Pseudogracilibacillus_sp._MAG_01__testmultiplegenomes.RAST.CDS.466) and Pseudogracilibacillus_sp._MAG_01__testmultiplegenomes.RAST.CDS.643 and Pseudogracilibacillus_sp._MAG_01__testmultiplegenomes.RAST.CDS.641 and Pseudogracilibacillus_sp._MAG_01__testmultiplegenomes.RAST.CDS.642

83. Lead Pb plus 2 ABC transporter (R_rxn10344)
   ATP [cytosol] + H2O [cytosol] + Pb [cytosol] -> H+ [cytosol] + ADP [cytosol] + Phosphate [cytosol] + Pb [extracellular space]
   Genes: Pseudogracilibacillus_sp._MAG_01__testmultiplegenomes.RAST.CDS.718 or Pseudogracilibacillus_sp._MAG_01__testmultiplegenomes.RAST.CDS.543 or Pseudogracilibacillus_sp._MAG_01__testmultiplegenomes.RAST.CDS.301

84. Methane Transport (R_rxn10471)
   Methane [extracellular space] <-> Methane [cytosol]
   Genes: unknown gene

85. Methanol diffusion (R_rxn10570)
   Methanol [extracellular space] <-> Methanol [cytosol]
   Genes: unknown gene

86. L arabinose transport via ABC system (R_rxn10822)
   ATP [cytosol] + H2O [cytosol] + D Arabinose [extracellular space] -> H+ [cytosol] + ADP [cytosol] + Phosphate [cytosol] + D Arabinose [cytosol]
   Genes: unknown gene

87. CoA transporter (R_rxn10832)
   CoA [extracellular space] -> CoA [cytosol]
   Genes: unknown gene

88. ammonium transport out via K plus antiport (R_rxn10868)
   Potassium [extracellular space] + Ammonium [cytosol] -> Ammonium [extracellular space] + Potassium [cytosol]
   Genes: unknown gene

89. phosphate ABC transporter permease protein (R_rxn11268)
   H+ [cytosol] + Diphosphate [cytosol] -> H+ [extracellular space] + Diphosphate [extracellular space]
   Genes: Pseudogracilibacillus_sp._MAG_01__testmultiplegenomes.RAST.CDS.1674 or Pseudogracilibacillus_sp._MAG_01__testmultiplegenomes.RAST.CDS.1578

90. 4 Hydroxybenzoate transport via proton symport (R_rxn12549)
   4-Hydroxybenzoate [extracellular space] + H+ [extracellular space] -> H+ [cytosol] + 4-Hydroxybenzoate [cytosol]
   Genes: unknown gene

91. TRANS RXNAVI 26378cebrachyexpDATP (R_rxn12647)
   DATP [extracellular space] -> DATP [cytosol]
   Genes: unknown gene

92. TRANS RXNAVI 26378cebrachyexpDGTP (R_rxn12648)
   DGTP [extracellular space] -> DGTP [cytosol]
   Genes: unknown gene

93. Pyridoxal transport (R_rxn12666)
   Pyridoxal [extracellular space] <-> Pyridoxal [cytosol]
   Genes: unknown gene

94. Gly Cys ABC transporters (R_rxn12848), EC 3.A.1.5.-
   ATP [cytosol] + H2O [cytosol] + glycys [extracellular space] -> H+ [cytosol] + ADP [cytosol] + Phosphate [cytosol] + glycys [cytosol]
   Genes: Pseudogracilibacillus_sp._MAG_01__testmultiplegenomes.RAST.CDS.441 or Pseudogracilibacillus_sp._MAG_01__testmultiplegenomes.RAST.CDS.440

95. NADP transporter (R_rxn13360)
   NADP+ [extracellular space] -> NADP+ [cytosol]
   Genes: unknown gene

96. spermidine transport via ABC system (R_rxn05175), EC 3.6.3.31
   ATP [cytosol] + H2O [cytosol] + Spermidine [extracellular space] -> H+ [cytosol] + ADP [cytosol] + Phosphate [cytosol] + Spermidine [cytosol]
   Genes: Pseudogracilibacillus_sp._MAG_01__testmultiplegenomes.RAST.CDS.678 or Pseudogracilibacillus_sp._MAG_01__testmultiplegenomes.RAST.CDS.677 or Pseudogracilibacillus_sp._MAG_01__testmultiplegenomes.RAST.CDS.680 or Pseudogracilibacillus_sp._MAG_01__testmultiplegenomes.RAST.CDS.679

97. spermidine transport in via proton antiport (R_rxn05652)
   H+ [extracellular space] + Spermidine [cytosol] <-> H+ [cytosol] + Spermidine [extracellular space]
   Genes: unknown gene

98. Copper transporting ATPase (R_rxn05528), EC 3.6.3.-, 3.6.3.4, 3.A.3.-.-
   ATP [cytosol] + H2O [cytosol] + Copper [cytosol] -> H+ [cytosol] + ADP [cytosol] + Phosphate [cytosol] + Copper [extracellular space]
   Genes: Pseudogracilibacillus_sp._MAG_01__testmultiplegenomes.RAST.CDS.543 or Pseudogracilibacillus_sp._MAG_01__testmultiplegenomes.RAST.CDS.301 or Pseudogracilibacillus_sp._MAG_01__testmultiplegenomes.RAST.CDS.718

99. Copper transport via ABC system (R_rxn10481)
   ATP [cytosol] + H2O [cytosol] + Copper [extracellular space] -> H+ [cytosol] + ADP [cytosol] + Phosphate [cytosol] + Copper [cytosol]
   Genes: Pseudogracilibacillus_sp._MAG_01__testmultiplegenomes.RAST.CDS.718 or Pseudogracilibacillus_sp._MAG_01__testmultiplegenomes.RAST.CDS.301 or Pseudogracilibacillus_sp._MAG_01__testmultiplegenomes.RAST.CDS.543